Tetracycline biosynthesis in Erythrobacter litoralis (strain HTCC2594)
Subsystem of Path2Models BMID000000141176, a genome-scale metabolic model of Erythrobacter litoralis (strain HTCC2594). It holds 1 reaction and 4 genes.
The model assigns no subsystems; reactions are grouped by the KEGG pathway of their KEGG reaction, so a group may be only a fragment of its pathway. Arrows are two-way because the pipeline did not curate directions.

reaction | equation | compartment | EC | gene rule | PMID
Acetyl-CoA:carbon-dioxide ligase (ADP-forming) | H(+) + malonyl-CoA(5-) + ADP + phosphate ⇌ acetyl-CoA(4-) + ATP + bicarbonate | intracellular | 6.4.1.2 | ELI_03100 or ELI_03105 or ELI_04990 or ELI_07600 | -

Genes: ELI_03100, ELI_03105, ELI_04990, ELI_07600